Valine, leucine and isoleucine biosynthesis in Francisella tularensis subsp. tularensis WY96-3418
Subsystem of 418136.12 (emmamglass/Bacterial_Pathogens_GENRE_Database), a genome-scale metabolic model of Francisella tularensis subsp. tularensis WY96-3418. It holds 10 reactions and 6 genes.
The model file names no subsystems; reactions are grouped by the subsystem or pathway that their identifiers have in BiGG, VMH, KEGG or MetaCyc, so a group may be only a fragment of its pathway.
Identifiers like ftw:FTW_1086 are KEGG genes, often of other species, which seem to stand in for this genome's matching genes.

1. (R)-2,3-Dihydroxy-3-methylbutanoate:NADP+ oxidoreductase (rxn31783_c), EC 1.1.1.86
   NADP + 2,3-Dihydroxy-isovalerate ⇌ NADPH + H+ + 2-Oxo-3-hydroxyisovalerate  (cytosol)
   Genes: ftw:FTW_1086

2. (S)-2-Acetolactate methylmutase (rxn32500_c), EC 1.1.1.86, 5.4.99.3
   (2S)-2-hydroxy-2-methyl-3-oxobutanoate ⇌ 2-Oxo-3-hydroxyisovalerate  (cytosol)
   Genes: ftw:FTW_1086

3. (R)-2,3-Dihydroxy-3-methylpentanoate:NADP+ oxidoreductase (rxn31982_c), EC 1.1.1.86
   2,3-Dihydroxy-3-methylvalerate + NADP ⇌ NADPH + H+ + (R)-3-Hydroxy-3-methyl-2-oxopentanoate  (cytosol)
   Genes: ftw:FTW_1086

4. (S)-2-Aceto-2-hydroxybutanoate:NADP+ oxidoreductase (isomerizing) (rxn32798_c), EC 1.1.1.86, 5.4.99.3
   2-Aceto-2-hydroxybutanoate ⇌ (R)-3-Hydroxy-3-methyl-2-oxopentanoate  (cytosol)
   Genes: ftw:FTW_1086

5. Dihydroxy-Acid Dehydratase (rxn27818_c), EC 4.2.1.9
   2,3-Dihydroxy-3-methylvalerate → H2O + 3MOP  (cytosol)
   Genes: ftw:FTW_1090

6. Acetolactate Synthase (rxn27667_c), EC 2.2.1.6
   Pyruvate + H+ + 2-Oxobutyrate ⇌ CO2 + 2-Aceto-2-hydroxybutanoate  (cytosol)
   Genes: ftq:RO31_0731 or ftw:FTW_1087 or ftn:FTN_1042

7. (S)-2-acetolactate pyruvate-lyase (carboxylating) (rxn30334_c), EC 2.2.1.6, 4.1.3.18
   2 Pyruvate + H+ → CO2 + (2S)-2-hydroxy-2-methyl-3-oxobutanoate  (cytosol)
   Genes: ftq:RO31_0731 or ftw:FTW_1087 or ftn:FTN_1042

8. (R)-2,3-Dihydroxy-3-methylbutanoate:NADP+ oxidoreductase (isomerizing) (rxn35351_c), EC 1.1.1.86
   (2S)-2-hydroxy-2-methyl-3-oxobutanoate + NADPH + H+ ⇌ (2R)-2,3-dihydroxy-3-methylbutanoate + NADP  (cytosol)
   Genes: ftw:FTW_1086

9. (R)-2,3-Dihydroxy-3-methylbutanoate hydro-lyase (rxn35527_c), EC 4.2.1.9
   (2R)-2,3-dihydroxy-3-methylbutanoate → H2O + 3-Methyl-2-oxobutanoate  (cytosol)
   Genes: ftw:FTW_1090

10. 2-Isopropylmalate Synthase (rxn30151_c), EC 2.3.3.13, 4.1.3.12
   H2O + Acetyl-CoA + 3-Methyl-2-oxobutanoate → 2-Isopropylmalate + CoA + H+  (cytosol)
   Genes: ftw:FTW_1869